One subsystem of Klebsiella_oxytoca_Metacyc (JunGeng/Microbiota-D3), a genome-scale metabolic model of Klebsiella oxytoca: 3 reactions and 7 genes.

1. transport of D-galactitol, EC 2.7.1.200
   galactitol + Hpr-pi-phospho-L-histidines => galactitol 1-phosphate + -His-  (system)
   Genes: WP_004851075.1

2. 6-phosphotagatose kinase;D-tagatose-6-phosphate kinase, EC 2.7.1.144
   ATP + D-tagatofuranose 6-phosphate => ADP + H+ + D-tagatofuranose 1,6-bisphosphate  (system)
   Genes: WP_004127238.1 or WP_032694070.1

3. tagatose-1,6-bisphosphate aldolase;D-tagatose-1,6-bisphosphate aldolase;D-tagatose-1,6-diphosphate aldolase, EC 4.1.2.40
   D-tagatofuranose 1,6-bisphosphate => glycerone phosphate + D-glyceraldehyde 3-phosphate  (system)
   Genes: WP_004125566.1 or WP_032751393.1 or WP_038423871.1 or WP_047724042.1

Subsystem: galactitol degradation